Pathway: 2-Oxocarboxylic acid metabolism - Paraburkholderia sp. DD10
KEGG pathway padd01210
Organism: Paraburkholderia sp. DD10 (Prokaryotes > Bacteria > Betaproteobacteria > Paraburkholderia)
Derived from the reference map by orthology, which does not show that the pathway is active here.
Only part of this genome's gene assignments is listed here.
Class: Pathway map

Leucine biosynthesis, 2-oxoisovalerate => 2-oxoisocaproate (module M00432, partly present):
1. 3-Methyl-2-oxobutanoic acid + Acetyl-CoA => alpha-Isopropylmalate. alpha-Isopropylmalate + CoA <=> Acetyl-CoA + 3-Methyl-2-oxobutanoic acid + H2O (R01213, EC 2.3.3.13). Catalysed by 2-isopropylmalate synthase: ACOCG7_17230.
2. alpha-Isopropylmalate => (2R,3S)-3-Isopropylmalate. alpha-Isopropylmalate <=> 2-Isopropylmaleate + H2O (R03968, EC 4.2.1.33). Catalysed by 3-isopropylmalate/(R)-2-methylmalate dehydratase small subunit: leuD (ACOCG7_14840). Then: (2R,3S)-3-Isopropylmalate <=> 2-Isopropylmaleate + H2O (R04001, EC 4.2.1.33). Catalysed by 3-isopropylmalate/(R)-2-methylmalate dehydratase small subunit: leuD.
3. (2R,3S)-3-Isopropylmalate => 4-Methyl-2-oxopentanoate. (2R,3S)-3-Isopropylmalate + NAD+ <=> (2S)-2-Isopropyl-3-oxosuccinate + NADH + H+ (R04426, EC 1.1.1.85). Catalysed by 3-isopropylmalate dehydrogenase: leuB (ACOCG7_14835). Then: 4-Methyl-2-oxopentanoate + CO2 <=> (2S)-2-Isopropyl-3-oxosuccinate (R01652). Non-enzymatic.

Ornithine biosynthesis, glutamate => ornithine (module M00028, partly present):
1. L-Glutamate => N-Acetyl-L-glutamate. Acetyl-CoA + L-Glutamate <=> CoA + N-Acetyl-L-glutamate (R00259, EC 2.3.1.1). Catalysed by amino-acid N-acetyltransferase: argA (ACOCG7_18105).
2. N-Acetyl-L-glutamate => N-Acetyl-L-glutamate 5-phosphate. ATP + N-Acetyl-L-glutamate <=> ADP + N-Acetyl-L-glutamate 5-phosphate (R02649, EC 2.7.2.8). Catalysed by acetylglutamate kinase: argB (ACOCG7_31350).
3. N-Acetyl-L-glutamate 5-phosphate => N-Acetyl-L-glutamate 5-semialdehyde. N-Acetyl-L-glutamate 5-semialdehyde + Orthophosphate + NADP+ <=> N-Acetyl-L-glutamate 5-phosphate + NADPH + H+ (R03443, EC 1.2.1.38). Catalysed by N-acetyl-gamma-glutamyl-phosphate reductase: argC (ACOCG7_29535).
4. N-Acetyl-L-glutamate 5-semialdehyde => N-Acetylornithine. Reaction R02283.
5. N-Acetylornithine => L-Ornithine. Reaction R00669 or R02282.

Further reactions:
  Pyruvate => (S)-2-Acetolactate. (S)-2-Acetolactate + CO2 <=> 2 Pyruvate (R00226, EC 2.2.1.6). Catalysed by acetolactate synthase I/III small subunit: ilvN (ACOCG7_17210).
  2-Oxobutanoate => (S)-2-Aceto-2-hydroxybutanoate. Pyruvate + 2-Oxobutanoate <=> (S)-2-Aceto-2-hydroxybutanoate + CO2 (R08648, EC 2.2.1.6). Catalysed by acetolactate synthase I/III small subunit: ilvN.
  (R)-2-Methylmalate => 2-Methylmaleate. (R)-2-Methylmalate <=> 2-Methylmaleate + H2O (R03896, EC 4.2.1.35). Catalysed by 3-isopropylmalate/(R)-2-methylmalate dehydratase small subunit: leuD.
  2-Methylmaleate => D-erythro-3-Methylmalate. 2-Methylmaleate + H2O <=> D-erythro-3-Methylmalate (R03898, EC 4.2.1.35). Catalysed by 3-isopropylmalate/(R)-2-methylmalate dehydratase small subunit: leuD.
  D-erythro-3-Methylmalate => 2-Oxobutanoate. 2-Oxobutanoate + CO2 + NADH + H+ <=> D-erythro-3-Methylmalate + NAD+ (R00994, EC 1.1.1.85). Catalysed by 3-isopropylmalate dehydrogenase: leuB.
  Oxaloacetate + Acetyl-CoA => Citrate. Citrate + CoA <=> Acetyl-CoA + H2O + Oxaloacetate (R00351, EC 2.3.3.5). Catalysed by 2-methylcitrate synthase: prpC (ACOCG7_12335), prpC (ACOCG7_14910).
  4-Phospho-L-aspartate => L-Aspartate 4-semialdehyde. L-Aspartate 4-semialdehyde + Orthophosphate + NADP+ <=> 4-Phospho-L-aspartate + NADPH + H+ (R02291, EC 1.2.1.11). Catalysed by aspartate-semialdehyde dehydrogenase: asd (ACOCG7_14830).
  2-Oxoglutarate => Succinyl-CoA. 2-Oxoglutarate + CoA + NAD+ <=> Succinyl-CoA + CO2 + NADH + H+ (R08549, EC 1.2.1.105). Catalysed by dihydrolipoyl dehydrogenase: lpdA (ACOCG7_18225), lpdA (ACOCG7_23520); 2-oxoglutarate dehydrogenase E2 component (dihydrolipoamide succinyltransferase): odhB (ACOCG7_23525).
  2-Oxoadipate => Glutaryl-CoA. 2-Oxoadipate + CoA + NAD+ <=> Glutaryl-CoA + CO2 + NADH + H+ (R01933, EC 1.2.1.-). Catalysed by dihydrolipoyl dehydrogenase: lpdA; 2-oxoglutarate dehydrogenase E2 component (dihydrolipoamide succinyltransferase): odhB.
  Pyruvate => Acetyl-CoA. Pyruvate + CoA + NAD+ <=> Acetyl-CoA + CO2 + NADH + H+ (R00209, EC 1.2.1.104). Catalysed by pyruvate dehydrogenase E1 component: aceE (ACOCG7_18215), mdeB (ACOCG7_30675); dihydrolipoyl dehydrogenase: lpdA.
  3-Methyl-2-oxobutanoic acid => 2-Methylpropanoyl-CoA. 3-Methyl-2-oxobutanoic acid + CoA + NAD+ <=> 2-Methylpropanoyl-CoA + CO2 + NADH + H+ (R01210, EC 1.2.1.25). Catalysed by 2-oxoisovalerate dehydrogenase E1 component subunit alpha: pdhA (ACOCG7_13665); dihydrolipoyl dehydrogenase: lpdA.
  (S)-3-Methyl-2-oxopentanoic acid => (S)-2-Methylbutanoyl-CoA. (S)-3-Methyl-2-oxopentanoic acid + CoA + NAD+ <=> (S)-2-Methylbutanoyl-CoA + CO2 + NADH + H+ (R03171, EC 1.2.1.25). Catalysed by 2-oxoisovalerate dehydrogenase E1 component subunit alpha: pdhA; dihydrolipoyl dehydrogenase: lpdA.
  alpha-Isopropylmalate => (2R,3S)-3-Isopropylmalate. (2R,3S)-3-Isopropylmalate <=> alpha-Isopropylmalate (R10170, EC 4.2.1.33). Catalysed by 3-isopropylmalate/(R)-2-methylmalate dehydratase small subunit: leuD.
  (2R,3S)-3-Isopropylmalate => 4-Methyl-2-oxopentanoate. (2R,3S)-3-Isopropylmalate + NAD+ <=> 4-Methyl-2-oxopentanoate + CO2 + NADH + H+ (R10052, EC 1.1.1.85). Catalysed by 3-isopropylmalate dehydrogenase: leuB.
  4-Methyl-2-oxopentanoate => 3-Methylbutanoyl-CoA. 4-Methyl-2-oxopentanoate + CoA + NAD+ <=> 3-Methylbutanoyl-CoA + CO2 + NADH + H+ (R01651, EC 1.2.1.25). Catalysed by 2-oxoisovalerate dehydrogenase E1 component subunit alpha: pdhA; dihydrolipoyl dehydrogenase: lpdA.

Modules complete in this genome:
  Citrate cycle, first carbon oxidation, oxaloacetate => 2-oxoglutarate (M00010)
  Citrate cycle, second carbon oxidation, 2-oxoglutarate => oxaloacetate (M00011)
